blankName (QuantitativeBiology/ai-hackathon-humangem): Transport reactions (part 6 of 20)
Organism: Homo sapiens
4157 reactions and 563 genes.

835. MAR05552
   asparagine [cytosol] + cysteine [extracellular] <=> asparagine [extracellular] + cysteine [cytosol]
   Genes: SLC7A5
   Evidence: PMID 14770309, 14770310

836. MAR05088
   asparagine [extracellular] => asparagine [cytosol]
   Genes: (SLC7A8 and SLC3A2) or SLC7A2 or SLC7A5 or SLC36A1 or SLC7A1 or SLC43A1 or SLC7A7 or SLC7A3 or SLC43A2
   Evidence: PMID 12930836, 16288981, 911815, 10049700, 10574970, 11389679, 11557028, 11564694, 12824232, 14574404

837. MAR05468
   asparagine [cytosol] + glycine [extracellular] <=> asparagine [extracellular] + glycine [cytosol]
   Genes: SLC7A5
   Evidence: PMID 14770309, 14770310

838. MAR05311
   asparagine [extracellular] + Na+ [extracellular] => asparagine [cytosol] + Na+ [cytosol]
   Genes: SLC6A15 or SLC38A1 or SLC38A2 or SLC38A4
   Evidence: PMID 12845534, 10823827, 11452978, 15632147

839. MAR05495
   asparagine [cytosol] + glutamine [extracellular] <=> asparagine [extracellular] + glutamine [cytosol]
   Genes: SLC7A5
   Evidence: PMID 14770309, 14770310

840. MAR05313
   asparagine [extracellular] + H+ [cytosol] + 2 Na+ [extracellular] => asparagine [cytosol] + H+ [extracellular] + 2 Na+ [cytosol]
   Genes: SLC38A5 or SLC38A3

841. MAR05507
   asparagine [cytosol] + serine [extracellular] <=> asparagine [extracellular] + serine [cytosol]
   Genes: SLC7A5
   Evidence: PMID 14770309, 14770310

842. MAR05518
   asparagine [cytosol] + methionine [extracellular] <=> asparagine [extracellular] + methionine [cytosol]
   Genes: SLC7A5
   Evidence: PMID 14770309, 14770310

843. MAR05528
   asparagine [cytosol] + tryptophan [extracellular] <=> asparagine [extracellular] + tryptophan [cytosol]
   Genes: SLC7A5 or ABCA1
   Evidence: PMID 14770309, 14770310

844. MAR05537
   asparagine [cytosol] + phenylalanine [extracellular] <=> asparagine [extracellular] + phenylalanine [cytosol]
   Genes: SLC7A5 or ABCA1
   Evidence: PMID 14770309, 14770310

845. MAR05545
   asparagine [cytosol] + tyrosine [extracellular] <=> asparagine [extracellular] + tyrosine [cytosol]
   Genes: SLC7A5
   Evidence: PMID 14770309, 14770310

846. MAR05558
   asparagine [cytosol] + leucine [extracellular] <=> asparagine [extracellular] + leucine [cytosol]
   Genes: SLC7A5
   Evidence: PMID 14770309, 14770310

847. MAR05563
   asparagine [cytosol] + proline [extracellular] <=> asparagine [extracellular] + proline [cytosol]
   Genes: SLC7A5
   Evidence: PMID 14770309, 14770310

848. MAR05568
   asparagine [cytosol] + valine [extracellular] <=> asparagine [extracellular] + valine [cytosol]
   Genes: SLC7A5
   Evidence: PMID 14770309, 14770310

849. MAR05569
   asparagine [cytosol] + threonine [extracellular] <=> asparagine [extracellular] + threonine [cytosol]
   Genes: SLC7A5
   Evidence: PMID 14770309, 14770310

850. MAR05570
   asparagine [cytosol] + homoserine [extracellular] <=> asparagine [extracellular] + homoserine [cytosol]
   Genes: SLC7A5
   Evidence: PMID 14770309, 14770310

851. MAR05571
   asparagine [cytosol] + isoleucine [extracellular] <=> asparagine [extracellular] + isoleucine [cytosol]
   Genes: SLC7A5
   Evidence: PMID 14770309, 14770310

852. MAR05752
   asparagine [extracellular] + glycine [cytosol] + Na+ [extracellular] => asparagine [cytosol] + glycine [extracellular] + Na+ [cytosol]
   Genes: SLC7A6
   Evidence: PMID 14770309, 14770310

853. MAR05597
   asparagine [cytosol] + glycine [extracellular] + Na+ [extracellular] => asparagine [extracellular] + glycine [cytosol] + Na+ [cytosol]
   Genes: SLC7A6 or SLC7A5
   Evidence: PMID 14770309, 14770310

854. MAR05754
   asparagine [extracellular] + glutamine [cytosol] + Na+ [extracellular] => asparagine [cytosol] + glutamine [extracellular] + Na+ [cytosol]
   Genes: SLC7A6 or SLC1A5
   Evidence: PMID 14770309, 14770310

855. MAR05627
   asparagine [cytosol] + glutamine [extracellular] + Na+ [extracellular] => asparagine [extracellular] + glutamine [cytosol] + Na+ [cytosol]
   Genes: SLC7A6 or SLC1A5
   Evidence: PMID 14770309, 14770310

856. MAR05755
   asparagine [extracellular] + Na+ [extracellular] + serine [cytosol] => asparagine [cytosol] + Na+ [cytosol] + serine [extracellular]
   Genes: SLC7A6 or SLC1A5
   Evidence: PMID 14770309, 14770310

857. MAR05642
   asparagine [cytosol] + Na+ [extracellular] + serine [extracellular] => asparagine [extracellular] + Na+ [cytosol] + serine [cytosol]
   Genes: SLC7A6 or SLC1A5
   Evidence: PMID 14770309, 14770310

858. MAR05756
   asparagine [extracellular] + methionine [cytosol] + Na+ [extracellular] => asparagine [cytosol] + methionine [extracellular] + Na+ [cytosol]
   Genes: SLC7A6
   Evidence: PMID 14770309, 14770310

859. MAR05657
   asparagine [cytosol] + methionine [extracellular] + Na+ [extracellular] => asparagine [extracellular] + methionine [cytosol] + Na+ [cytosol]
   Genes: SLC7A6 or SLC7A5
   Evidence: PMID 14770309, 14770310

860. MAR05757
   asparagine [extracellular] + Na+ [extracellular] + tryptophan [cytosol] => asparagine [cytosol] + Na+ [cytosol] + tryptophan [extracellular]
   Genes: SLC7A6
   Evidence: PMID 14770309, 14770310

861. MAR05672
   asparagine [cytosol] + Na+ [extracellular] + tryptophan [extracellular] => asparagine [extracellular] + Na+ [cytosol] + tryptophan [cytosol]
   Genes: SLC7A6 or SLC7A5
   Evidence: PMID 14770309, 14770310

862. MAR05758
   asparagine [extracellular] + Na+ [extracellular] + phenylalanine [cytosol] => asparagine [cytosol] + Na+ [cytosol] + phenylalanine [extracellular]
   Genes: SLC7A6
   Evidence: PMID 14770309, 14770310

863. MAR05687
   asparagine [cytosol] + Na+ [extracellular] + phenylalanine [extracellular] => asparagine [extracellular] + Na+ [cytosol] + phenylalanine [cytosol]
   Genes: SLC7A6
   Evidence: PMID 14770309, 14770310

864. MAR05759
   asparagine [extracellular] + Na+ [extracellular] + tyrosine [cytosol] => asparagine [cytosol] + Na+ [cytosol] + tyrosine [extracellular]
   Genes: SLC7A6
   Evidence: PMID 14770309, 14770310

865. MAR05702
   asparagine [cytosol] + Na+ [extracellular] + tyrosine [extracellular] => asparagine [extracellular] + Na+ [cytosol] + tyrosine [cytosol]
   Genes: SLC7A6
   Evidence: PMID 14770309, 14770310

866. MAR05760
   asparagine [extracellular] + cysteine [cytosol] + Na+ [extracellular] => asparagine [cytosol] + cysteine [extracellular] + Na+ [cytosol]
   Genes: SLC7A6 or SLC1A5
   Evidence: PMID 14770309, 14770310

867. MAR05717
   asparagine [cytosol] + cysteine [extracellular] + Na+ [extracellular] => asparagine [extracellular] + cysteine [cytosol] + Na+ [cytosol]
   Genes: SLC7A6 or SLC1A5 or SLC1A4
   Evidence: PMID 14770309, 14770310

868. MAR05761
   asparagine [extracellular] + leucine [cytosol] + Na+ [extracellular] => asparagine [cytosol] + leucine [extracellular] + Na+ [cytosol]
   Genes: SLC7A6
   Evidence: PMID 14770309, 14770310

869. MAR05732
   asparagine [cytosol] + leucine [extracellular] + Na+ [extracellular] => asparagine [extracellular] + leucine [cytosol] + Na+ [cytosol]
   Genes: SLC7A6
   Evidence: PMID 14770309, 14770310

870. MAR05762
   asparagine [extracellular] + Na+ [extracellular] + proline [cytosol] => asparagine [cytosol] + Na+ [cytosol] + proline [extracellular]
   Genes: SLC7A6
   Evidence: PMID 14770309, 14770310

871. MAR05747
   asparagine [cytosol] + Na+ [extracellular] + proline [extracellular] => asparagine [extracellular] + Na+ [cytosol] + proline [cytosol]
   Genes: SLC7A6
   Evidence: PMID 14770309, 14770310

872. MAR05763
   asparagine [extracellular] + Na+ [extracellular] + valine [cytosol] => asparagine [cytosol] + Na+ [cytosol] + valine [extracellular]
   Genes: SLC7A6
   Evidence: PMID 14770309, 14770310

873. MAR05778
   asparagine [cytosol] + Na+ [extracellular] + valine [extracellular] => asparagine [extracellular] + Na+ [cytosol] + valine [cytosol]
   Genes: SLC7A6
   Evidence: PMID 14770309, 14770310

874. MAR05764
   asparagine [extracellular] + Na+ [extracellular] + threonine [cytosol] => asparagine [cytosol] + Na+ [cytosol] + threonine [extracellular]
   Genes: SLC7A6 or SLC1A5
   Evidence: PMID 14770309, 14770310

875. MAR05793
   asparagine [cytosol] + Na+ [extracellular] + threonine [extracellular] => asparagine [extracellular] + Na+ [cytosol] + threonine [cytosol]
   Genes: SLC7A6 or SLC1A5
   Evidence: PMID 14770309, 14770310

876. MAR05765
   asparagine [extracellular] + homoserine [cytosol] + Na+ [extracellular] => asparagine [cytosol] + homoserine [extracellular] + Na+ [cytosol]
   Genes: SLC7A6
   Evidence: PMID 14770309, 14770310

877. MAR05808
   asparagine [cytosol] + homoserine [extracellular] + Na+ [extracellular] => asparagine [extracellular] + homoserine [cytosol] + Na+ [cytosol]
   Genes: SLC7A6
   Evidence: PMID 14770309, 14770310

878. MAR05766
   asparagine [extracellular] + isoleucine [cytosol] + Na+ [extracellular] => asparagine [cytosol] + isoleucine [extracellular] + Na+ [cytosol]
   Genes: SLC7A6
   Evidence: PMID 14770309, 14770310

879. MAR05823
   asparagine [cytosol] + isoleucine [extracellular] + Na+ [extracellular] => asparagine [extracellular] + isoleucine [cytosol] + Na+ [cytosol]
   Genes: SLC7A6
   Evidence: PMID 14770309, 14770310

880. MAR05882
   asparagine [extracellular] + lysine [cytosol] + Na+ [extracellular] => asparagine [cytosol] + lysine [extracellular] + Na+ [cytosol]
   Genes: SLC7A6
   Evidence: PMID 14770309, 14770310

881. MAR05918
   asparagine [cytosol] + lysine [extracellular] => asparagine [extracellular] + lysine [cytosol]
   Genes: SLC7A9 and SLC7A6 and SLC3A1
   Evidence: PMID 14770309, 14770310

882. MAR05884
   asparagine [extracellular] + Na+ [extracellular] + ornithine [cytosol] => asparagine [cytosol] + Na+ [cytosol] + ornithine [extracellular]
   Genes: SLC7A6
   Evidence: PMID 14770309, 14770310

883. MAR05950
   asparagine [cytosol] + ornithine [extracellular] => asparagine [extracellular] + ornithine [cytosol]
   Genes: SLC7A9 and SLC7A6 and SLC3A1
   Evidence: PMID 14770309, 14770310

884. MAR05885
   asparagine [extracellular] + histidine [cytosol] + Na+ [extracellular] => asparagine [cytosol] + histidine [extracellular] + Na+ [cytosol]
   Genes: SLC7A6
   Evidence: PMID 14770309, 14770310

885. MAR05966
   asparagine [cytosol] + histidine [extracellular] => asparagine [extracellular] + histidine [cytosol]
   Genes: SLC7A9 and SLC7A6 and SLC3A1
   Evidence: PMID 14770309, 14770310

886. MAR05886
   asparagine [extracellular] + citrulline [cytosol] + Na+ [extracellular] => asparagine [cytosol] + citrulline [extracellular] + Na+ [cytosol]
   Genes: SLC7A6
   Evidence: PMID 14770309, 14770310

887. MAR05982
   asparagine [cytosol] + citrulline [extracellular] => asparagine [extracellular] + citrulline [cytosol]
   Genes: SLC7A9 and SLC7A6 and SLC3A1
   Evidence: PMID 14770309, 14770310

888. MAR06382
   asparagine [extracellular] + H+ [cytosol] + Na+ [extracellular] => asparagine [cytosol] + H+ [extracellular] + Na+ [cytosol]
   Genes: SLC38A5 or SLC38A1 or SLC38A2 or SLC38A4
   Evidence: PMID 12845534

889. MAR05096
   asparagine [cytosol] => asparagine [mitochondria]
   Evidence: PMID 11452978

890. Transport of L-Asparagine by Atb0 Transporter (MAR06865)
   asparagine [extracellular] + chloride [extracellular] + 2 Na+ [extracellular] => asparagine [cytosol] + chloride [cytosol] + 2 Na+ [cytosol]
   Genes: SLC6A14
   Evidence: PMID 18195088

891. Asparagine Transport by B0At3 (MAR09872)
   asparagine [extracellular] + chloride [extracellular] + Na+ [extracellular] => asparagine [cytosol] + chloride [cytosol] + Na+ [cytosol]
   Genes: CLTRN and SLC6A18

892. MAR04849
   citrulline [cytosol] <=> citrulline [extracellular]
   Genes: SLC7A2
   Evidence: PMID 14770310, 11004451, 15465786, 16082501, 17466261, 7718542, 10049700, 10072483, 10391915, 10574970, 11311135, 11389679, 11557028, 11564694, 11742812, 11827462, 12117417, 12824232, 14574404, 7690540, 9751058, 9759917, 12883891, 16288981, 1904693, 4424190, 6432599, 9868191

893. MAR04995
   citrulline [extracellular] + H+ [extracellular] + ornithine [cytosol] => citrulline [cytosol] + H+ [cytosol] + ornithine [extracellular]
   Evidence: PMID 14770309, 14770310

894. MAR05581
   citrulline [cytosol] + lysine [extracellular] <=> citrulline [extracellular] + lysine [cytosol]
   Genes: SLC7A6 or SLC7A5
   Evidence: PMID 14770309, 14770310

895. MAR05586
   citrulline [cytosol] + histidine [extracellular] <=> citrulline [extracellular] + histidine [cytosol]
   Genes: SLC7A6 or SLC7A5
   Evidence: PMID 14770309, 14770310

896. MAR05971
   citrulline [extracellular] + glycine [cytosol] => citrulline [cytosol] + glycine [extracellular]
   Genes: SLC7A9 and SLC7A6 and SLC3A1
   Evidence: PMID 14770309, 14770310

897. MAR05831
   citrulline [cytosol] + glycine [extracellular] + Na+ [extracellular] => citrulline [extracellular] + glycine [cytosol] + Na+ [cytosol]
   Genes: SLC7A6
   Evidence: PMID 14770309, 14770310

898. MAR05973
   citrulline [extracellular] + glutamine [cytosol] => citrulline [cytosol] + glutamine [extracellular]
   Genes: SLC7A9 and SLC7A6 and SLC3A1
   Evidence: PMID 14770309, 14770310

899. MAR05841
   citrulline [cytosol] + glutamine [extracellular] + Na+ [extracellular] => citrulline [extracellular] + glutamine [cytosol] + Na+ [cytosol]
   Genes: SLC7A6
   Evidence: PMID 14770309, 14770310

900. MAR05974
   citrulline [extracellular] + serine [cytosol] => citrulline [cytosol] + serine [extracellular]
   Genes: SLC7A9 and SLC7A6 and SLC3A1
   Evidence: PMID 14770309, 14770310

901. MAR05846
   citrulline [cytosol] + Na+ [extracellular] + serine [extracellular] => citrulline [extracellular] + Na+ [cytosol] + serine [cytosol]
   Genes: SLC7A6
   Evidence: PMID 14770309, 14770310

902. MAR05975
   citrulline [extracellular] + methionine [cytosol] => citrulline [cytosol] + methionine [extracellular]
   Genes: SLC7A9 and SLC7A6 and SLC3A1
   Evidence: PMID 14770309, 14770310

903. MAR05851
   citrulline [cytosol] + methionine [extracellular] + Na+ [extracellular] => citrulline [extracellular] + methionine [cytosol] + Na+ [cytosol]
   Genes: SLC7A6
   Evidence: PMID 14770309, 14770310

904. MAR05976
   citrulline [extracellular] + tryptophan [cytosol] => citrulline [cytosol] + tryptophan [extracellular]
   Genes: SLC7A9 and SLC7A6 and SLC3A1
   Evidence: PMID 14770309, 14770310

905. MAR05856
   citrulline [cytosol] + Na+ [extracellular] + tryptophan [extracellular] => citrulline [extracellular] + Na+ [cytosol] + tryptophan [cytosol]
   Genes: SLC7A6
   Evidence: PMID 14770309, 14770310

906. MAR05977
   citrulline [extracellular] + phenylalanine [cytosol] => citrulline [cytosol] + phenylalanine [extracellular]
   Genes: SLC7A9 and SLC7A6 and SLC3A1
   Evidence: PMID 14770309, 14770310

907. MAR05861
   citrulline [cytosol] + Na+ [extracellular] + phenylalanine [extracellular] => citrulline [extracellular] + Na+ [cytosol] + phenylalanine [cytosol]
   Genes: SLC7A6
   Evidence: PMID 14770309, 14770310

908. MAR05978
   citrulline [extracellular] + tyrosine [cytosol] => citrulline [cytosol] + tyrosine [extracellular]
   Genes: SLC7A9 and SLC7A6 and SLC3A1
   Evidence: PMID 14770309, 14770310

909. MAR05866
   citrulline [cytosol] + Na+ [extracellular] + tyrosine [extracellular] => citrulline [extracellular] + Na+ [cytosol] + tyrosine [cytosol]
   Genes: SLC7A6
   Evidence: PMID 14770309, 14770310

910. MAR05979
   citrulline [extracellular] + cysteine [cytosol] => citrulline [cytosol] + cysteine [extracellular]
   Genes: SLC7A9 and SLC7A6 and SLC3A1
   Evidence: PMID 14770309, 14770310

911. MAR05871
   citrulline [cytosol] + cysteine [extracellular] + Na+ [extracellular] => citrulline [extracellular] + cysteine [cytosol] + Na+ [cytosol]
   Genes: SLC7A6
   Evidence: PMID 14770309, 14770310

912. MAR05980
   citrulline [extracellular] + leucine [cytosol] => citrulline [cytosol] + leucine [extracellular]
   Genes: SLC7A9 and SLC7A6 and SLC3A1
   Evidence: PMID 14770309, 14770310

913. MAR05876
   citrulline [cytosol] + leucine [extracellular] + Na+ [extracellular] => citrulline [extracellular] + leucine [cytosol] + Na+ [cytosol]
   Genes: SLC7A6
   Evidence: PMID 14770309, 14770310

914. MAR05981
   citrulline [extracellular] + proline [cytosol] => citrulline [cytosol] + proline [extracellular]
   Genes: SLC7A9 and SLC7A6 and SLC3A1
   Evidence: PMID 14770309, 14770310

915. MAR05881
   citrulline [cytosol] + Na+ [extracellular] + proline [extracellular] => citrulline [extracellular] + Na+ [cytosol] + proline [cytosol]
   Genes: SLC7A6
   Evidence: PMID 14770309, 14770310

916. MAR05983
   citrulline [extracellular] + valine [cytosol] => citrulline [cytosol] + valine [extracellular]
   Genes: SLC7A9 and SLC7A6 and SLC3A1
   Evidence: PMID 14770309, 14770310

917. MAR05891
   citrulline [cytosol] + Na+ [extracellular] + valine [extracellular] => citrulline [extracellular] + Na+ [cytosol] + valine [cytosol]
   Genes: SLC7A6
   Evidence: PMID 14770309, 14770310

918. MAR05984
   citrulline [extracellular] + threonine [cytosol] => citrulline [cytosol] + threonine [extracellular]
   Genes: SLC7A9 and SLC7A6 and SLC3A1
   Evidence: PMID 14770309, 14770310

919. MAR05896
   citrulline [cytosol] + Na+ [extracellular] + threonine [extracellular] => citrulline [extracellular] + Na+ [cytosol] + threonine [cytosol]
   Genes: SLC7A6
   Evidence: PMID 14770309, 14770310

920. MAR05985
   citrulline [extracellular] + homoserine [cytosol] => citrulline [cytosol] + homoserine [extracellular]
   Genes: SLC7A9 and SLC7A6 and SLC3A1
   Evidence: PMID 14770309, 14770310

921. MAR05901
   citrulline [cytosol] + homoserine [extracellular] + Na+ [extracellular] => citrulline [extracellular] + homoserine [cytosol] + Na+ [cytosol]
   Genes: SLC7A6
   Evidence: PMID 14770309, 14770310

922. MAR05986
   citrulline [extracellular] + isoleucine [cytosol] => citrulline [cytosol] + isoleucine [extracellular]
   Genes: SLC7A9 and SLC7A6 and SLC3A1
   Evidence: PMID 14770309, 14770310

923. MAR05906
   citrulline [cytosol] + isoleucine [extracellular] + Na+ [extracellular] => citrulline [extracellular] + isoleucine [cytosol] + Na+ [cytosol]
   Genes: SLC7A6
   Evidence: PMID 14770309, 14770310

924. Amino Acid-Polyamine-Organocation (Apc) Tcdb:2.A.3.8.15 (MAR02226)
   citrulline [cytosol] + ornithine [extracellular] <=> citrulline [extracellular] + ornithine [cytosol]
   Genes: SLC7A9
   Evidence: PMID 14770309, 14770310

925. MAR05579
   lysine [cytosol] + ornithine [extracellular] <=> lysine [extracellular] + ornithine [cytosol]
   Genes: SLC7A6 or SLC7A5
   Evidence: PMID 14770309, 14770310

926. MAR05071
   lysine [extracellular] => lysine [cytosol]
   Genes: SLC7A2 or SLC38A4 or SLC7A1 or SLC7A3
   Evidence: PMID 17466261, 7718542, 10049700, 10072483, 10391915, 10574970, 11004451, 11311135, 11389679, 11557028, 11564694, 11742812, 11827462, 12117417, 12824232, 14574404, 14770310, 7690540, 9751058, 9759917, 12883891, 16288981, 1904693, 4424190, 6432599, 9868191, 15465786, 16082501

927. MAR05580
   histidine [cytosol] + lysine [extracellular] <=> histidine [extracellular] + lysine [cytosol]
   Genes: SLC7A6 or SLC7A5
   Evidence: PMID 14770309, 14770310

928. MAR05070
   histidine [cytosol] <=> histidine [extracellular]
   Genes: (SLC7A8 and SLC3A2) or SLC7A2 or SLC7A5 or SLC36A1 or SLC7A1 or SLC43A1 or SLC7A7 or SLC7A3 or SLC43A2
   Evidence: PMID 14770310, 11004451, 15465786, 16082501, 17466261, 7718542, 10049700, 10072483, 10391915, 10574970, 11311135, 11389679, 11557028, 11564694, 11742812, 11827462, 12117417, 12824232, 14574404, 7690540, 9751058, 9759917, 12883891, 16288981, 1904693, 4424190, 6432599, 9868191

929. MAR05333
   histidine [extracellular] + Na+ [extracellular] => histidine [cytosol] + Na+ [cytosol]
   Genes: SLC38A2 or SLC38A4
   Evidence: PMID 10823827, 12845534

930. MAR05585
   histidine [cytosol] + ornithine [extracellular] <=> histidine [extracellular] + ornithine [cytosol]
   Genes: SLC7A6 or SLC7A5
   Evidence: PMID 14770309, 14770310

931. MAR05335
   H+ [cytosol] + histidine [extracellular] + 2 Na+ [extracellular] => H+ [extracellular] + histidine [cytosol] + 2 Na+ [cytosol]
   Genes: SLC38A3

932. MAR05830
   glycine [extracellular] + histidine [cytosol] + Na+ [extracellular] => glycine [cytosol] + histidine [extracellular] + Na+ [cytosol]
   Genes: SLC7A6
   Evidence: PMID 14770309, 14770310

933. MAR05460
   glycine [cytosol] + serine [extracellular] <=> glycine [extracellular] + serine [cytosol]
   Genes: SLC7A5 or SLC7A10 or SLC3A2
   Evidence: PMID 14770309, 14770310

934. MAR05320
   glycine [extracellular] + Na+ [extracellular] => glycine [cytosol] + Na+ [cytosol]
   Genes: SLC38A1 or SLC38A2 or SLC38A4 or SLC6A19
   Evidence: PMID 12845534, 10823827, 11452978, 15632147

935. MAR05462
   glycine [cytosol] + tryptophan [extracellular] <=> glycine [extracellular] + tryptophan [cytosol]
   Genes: SLC7A5
   Evidence: PMID 14770309, 14770310

936. MAR05463
   glycine [cytosol] + phenylalanine [extracellular] <=> glycine [extracellular] + phenylalanine [cytosol]
   Genes: SLC7A5
   Evidence: PMID 14770309, 14770310

937. MAR05464
   glycine [cytosol] + tyrosine [extracellular] <=> glycine [extracellular] + tyrosine [cytosol]
   Genes: SLC7A5
   Evidence: PMID 14770309, 14770310

938. MAR05466
   glycine [cytosol] + leucine [extracellular] <=> glycine [extracellular] + leucine [cytosol]
   Genes: SLC7A5
   Evidence: PMID 14770309, 14770310

939. MAR05467
   glycine [cytosol] + proline [extracellular] <=> glycine [extracellular] + proline [cytosol]
   Genes: SLC7A5
   Evidence: PMID 14770309, 14770310

940. MAR05469
   glycine [cytosol] + valine [extracellular] <=> glycine [extracellular] + valine [cytosol]
   Genes: SLC7A5
   Evidence: PMID 14770309, 14770310

941. MAR05470
   glycine [cytosol] + threonine [extracellular] <=> glycine [extracellular] + threonine [cytosol]
   Genes: SLC7A5 or SLC7A10 or SLC3A2
   Evidence: PMID 14770309, 14770310

942. MAR05471
   glycine [cytosol] + homoserine [extracellular] <=> glycine [extracellular] + homoserine [cytosol]
   Genes: SLC7A5
   Evidence: PMID 14770309, 14770310

943. MAR05472
   glycine [cytosol] + isoleucine [extracellular] <=> glycine [extracellular] + isoleucine [cytosol]
   Genes: SLC7A5
   Evidence: PMID 14770309, 14770310

944. MAR05588
   glutamine [cytosol] + glycine [extracellular] + Na+ [extracellular] => glutamine [extracellular] + glycine [cytosol] + Na+ [cytosol]
   Genes: SLC7A6 or SLC7A5
   Evidence: PMID 14770309, 14770310

945. MAR05493
   glutamine [cytosol] + leucine [extracellular] <=> glutamine [extracellular] + leucine [cytosol]
   Genes: SLC7A5
   Evidence: PMID 14770309, 14770310

946. MAR05494
   glutamine [cytosol] + proline [extracellular] <=> glutamine [extracellular] + proline [cytosol]
   Genes: SLC7A5
   Evidence: PMID 14770309, 14770310

947. MAR05496
   glutamine [cytosol] + valine [extracellular] <=> glutamine [extracellular] + valine [cytosol]
   Genes: SLC7A5
   Evidence: PMID 14770309, 14770310

948. MAR05497
   glutamine [cytosol] + threonine [extracellular] <=> glutamine [extracellular] + threonine [cytosol]
   Genes: SLC7A5 or SLC7A10 or SLC3A2
   Evidence: PMID 14770309, 14770310

949. MAR05498
   glutamine [cytosol] + homoserine [extracellular] <=> glutamine [extracellular] + homoserine [cytosol]
   Genes: SLC7A5
   Evidence: PMID 14770309, 14770310

950. MAR05499
   glutamine [cytosol] + isoleucine [extracellular] <=> glutamine [extracellular] + isoleucine [cytosol]
   Genes: SLC7A5
   Evidence: PMID 14770309, 14770310

951. MAR05617
   glutamine [extracellular] + glycine [cytosol] + Na+ [extracellular] => glutamine [cytosol] + glycine [extracellular] + Na+ [cytosol]
   Genes: SLC7A6 or SLC7A5
   Evidence: PMID 14770309, 14770310

952. MAR05634
   glutamine [cytosol] + Na+ [extracellular] + serine [extracellular] => glutamine [extracellular] + Na+ [cytosol] + serine [cytosol]
   Genes: SLC7A6 or SLC1A5
   Evidence: PMID 14770309, 14770310

953. MAR05619
   glutamine [extracellular] + Na+ [extracellular] + serine [cytosol] => glutamine [cytosol] + Na+ [cytosol] + serine [extracellular]
   Genes: SLC7A6 or SLC1A5
   Evidence: PMID 14770309, 14770310

954. MAR05649
   glutamine [cytosol] + methionine [extracellular] + Na+ [extracellular] => glutamine [extracellular] + methionine [cytosol] + Na+ [cytosol]
   Genes: SLC7A6 or SLC7A5
   Evidence: PMID 14770309, 14770310

955. MAR05620
   glutamine [extracellular] + methionine [cytosol] + Na+ [extracellular] => glutamine [cytosol] + methionine [extracellular] + Na+ [cytosol]
   Genes: SLC7A6 or SLC7A5
   Evidence: PMID 14770309, 14770310

956. MAR05664
   glutamine [cytosol] + Na+ [extracellular] + tryptophan [extracellular] => glutamine [extracellular] + Na+ [cytosol] + tryptophan [cytosol]
   Genes: SLC7A6 or SLC7A5
   Evidence: PMID 14770309, 14770310

957. MAR05621
   glutamine [extracellular] + Na+ [extracellular] + tryptophan [cytosol] => glutamine [cytosol] + Na+ [cytosol] + tryptophan [extracellular]
   Genes: SLC7A6 or SLC7A5
   Evidence: PMID 14770309, 14770310

958. MAR05679
   glutamine [cytosol] + Na+ [extracellular] + phenylalanine [extracellular] => glutamine [extracellular] + Na+ [cytosol] + phenylalanine [cytosol]
   Genes: SLC7A6
   Evidence: PMID 14770309, 14770310

959. MAR05622
   glutamine [extracellular] + Na+ [extracellular] + phenylalanine [cytosol] => glutamine [cytosol] + Na+ [cytosol] + phenylalanine [extracellular]
   Genes: SLC7A6 or SLC7A5
   Evidence: PMID 14770309, 14770310

960. MAR05694
   glutamine [cytosol] + Na+ [extracellular] + tyrosine [extracellular] => glutamine [extracellular] + Na+ [cytosol] + tyrosine [cytosol]
   Genes: SLC7A6
   Evidence: PMID 14770309, 14770310

961. MAR05623
   glutamine [extracellular] + Na+ [extracellular] + tyrosine [cytosol] => glutamine [cytosol] + Na+ [cytosol] + tyrosine [extracellular]
   Genes: SLC7A6 or SLC7A5
   Evidence: PMID 14770309, 14770310

962. MAR05709
   cysteine [extracellular] + glutamine [cytosol] + Na+ [extracellular] => cysteine [cytosol] + glutamine [extracellular] + Na+ [cytosol]
   Genes: SLC7A6 or SLC1A5 or SLC1A4
   Evidence: PMID 14770309, 14770310

963. MAR05553
   cysteine [cytosol] + valine [extracellular] <=> cysteine [extracellular] + valine [cytosol]
   Genes: SLC7A5
   Evidence: PMID 14770309, 14770310

964. MAR05554
   cysteine [cytosol] + threonine [extracellular] <=> cysteine [extracellular] + threonine [cytosol]
   Genes: SLC7A5
   Evidence: PMID 14770309, 14770310

965. MAR05555
   cysteine [cytosol] + homoserine [extracellular] <=> cysteine [extracellular] + homoserine [cytosol]
   Genes: SLC7A5
   Evidence: PMID 14770309, 14770310

966. MAR05556
   cysteine [cytosol] + isoleucine [extracellular] <=> cysteine [extracellular] + isoleucine [cytosol]
   Genes: SLC7A5
   Evidence: PMID 14770309, 14770310

967. MAR05707
   cysteine [extracellular] + glycine [cytosol] + Na+ [extracellular] => cysteine [cytosol] + glycine [extracellular] + Na+ [cytosol]
   Genes: SLC7A6
   Evidence: PMID 14770309, 14770310

968. MAR05594
   cysteine [cytosol] + glycine [extracellular] + Na+ [extracellular] => cysteine [extracellular] + glycine [cytosol] + Na+ [cytosol]
   Genes: SLC7A6 or SLC7A5
   Evidence: PMID 14770309, 14770310

969. MAR05710
   cysteine [extracellular] + Na+ [extracellular] + serine [cytosol] => cysteine [cytosol] + Na+ [cytosol] + serine [extracellular]
   Genes: SLC7A6 or SLC1A5 or SLC1A4
   Evidence: PMID 14770309, 14770310

970. MAR05624
   cysteine [cytosol] + glutamine [extracellular] + Na+ [extracellular] => cysteine [extracellular] + glutamine [cytosol] + Na+ [cytosol]
   Genes: SLC7A6 or SLC1A5
   Evidence: PMID 14770309, 14770310

971. MAR05711
   cysteine [extracellular] + methionine [cytosol] + Na+ [extracellular] => cysteine [cytosol] + methionine [extracellular] + Na+ [cytosol]
   Genes: SLC7A6
   Evidence: PMID 14770309, 14770310

972. MAR05639
   cysteine [cytosol] + Na+ [extracellular] + serine [extracellular] => cysteine [extracellular] + Na+ [cytosol] + serine [cytosol]
   Genes: SLC7A6 or SLC1A5 or SLC1A4
   Evidence: PMID 14770309, 14770310

973. MAR05712
   cysteine [extracellular] + Na+ [extracellular] + tryptophan [cytosol] => cysteine [cytosol] + Na+ [cytosol] + tryptophan [extracellular]
   Genes: SLC7A6
   Evidence: PMID 14770309, 14770310

974. MAR05654
   cysteine [cytosol] + methionine [extracellular] + Na+ [extracellular] => cysteine [extracellular] + methionine [cytosol] + Na+ [cytosol]
   Genes: SLC7A6 or SLC7A5
   Evidence: PMID 14770309, 14770310

975. MAR05713
   cysteine [extracellular] + Na+ [extracellular] + phenylalanine [cytosol] => cysteine [cytosol] + Na+ [cytosol] + phenylalanine [extracellular]
   Genes: SLC7A6
   Evidence: PMID 14770309, 14770310

976. MAR05669
   cysteine [cytosol] + Na+ [extracellular] + tryptophan [extracellular] => cysteine [extracellular] + Na+ [cytosol] + tryptophan [cytosol]
   Genes: SLC7A6 or SLC7A5
   Evidence: PMID 14770309, 14770310

977. MAR05714
   cysteine [extracellular] + Na+ [extracellular] + tyrosine [cytosol] => cysteine [cytosol] + Na+ [cytosol] + tyrosine [extracellular]
   Genes: SLC7A6
   Evidence: PMID 14770309, 14770310

978. MAR05684
   cysteine [cytosol] + Na+ [extracellular] + phenylalanine [extracellular] => cysteine [extracellular] + Na+ [cytosol] + phenylalanine [cytosol]
   Genes: SLC7A6
   Evidence: PMID 14770309, 14770310

979. MAR05715
   cysteine [extracellular] + leucine [cytosol] + Na+ [extracellular] => cysteine [cytosol] + leucine [extracellular] + Na+ [cytosol]
   Genes: SLC7A6
   Evidence: PMID 14770309, 14770310

980. MAR05699
   cysteine [cytosol] + Na+ [extracellular] + tyrosine [extracellular] => cysteine [extracellular] + Na+ [cytosol] + tyrosine [cytosol]
   Genes: SLC7A6
   Evidence: PMID 14770309, 14770310

981. MAR05716
   cysteine [extracellular] + Na+ [extracellular] + proline [cytosol] => cysteine [cytosol] + Na+ [cytosol] + proline [extracellular]
   Genes: SLC7A6
   Evidence: PMID 14770309, 14770310

982. MAR05730
   cysteine [cytosol] + leucine [extracellular] + Na+ [extracellular] => cysteine [extracellular] + leucine [cytosol] + Na+ [cytosol]
   Genes: SLC7A6
   Evidence: PMID 14770309, 14770310

983. MAR05718
   cysteine [extracellular] + Na+ [extracellular] + valine [cytosol] => cysteine [cytosol] + Na+ [cytosol] + valine [extracellular]
   Genes: SLC7A6
   Evidence: PMID 14770309, 14770310

984. MAR05745
   cysteine [cytosol] + Na+ [extracellular] + proline [extracellular] => cysteine [extracellular] + Na+ [cytosol] + proline [cytosol]
   Genes: SLC7A6
   Evidence: PMID 14770309, 14770310

985. MAR05719
   cysteine [extracellular] + Na+ [extracellular] + threonine [cytosol] => cysteine [cytosol] + Na+ [cytosol] + threonine [extracellular]
   Genes: SLC7A6 or SLC1A5 or SLC1A4 or SLC7A11
   Evidence: PMID 14770309, 14770310

986. MAR05775
   cysteine [cytosol] + Na+ [extracellular] + valine [extracellular] => cysteine [extracellular] + Na+ [cytosol] + valine [cytosol]
   Genes: SLC7A6
   Evidence: PMID 14770309, 14770310

987. MAR05720
   cysteine [extracellular] + homoserine [cytosol] + Na+ [extracellular] => cysteine [cytosol] + homoserine [extracellular] + Na+ [cytosol]
   Genes: SLC7A6
   Evidence: PMID 14770309, 14770310

988. MAR05790
   cysteine [cytosol] + Na+ [extracellular] + threonine [extracellular] => cysteine [extracellular] + Na+ [cytosol] + threonine [cytosol]
   Genes: SLC7A6 or SLC1A5 or SLC1A4
   Evidence: PMID 14770309, 14770310

989. MAR05721
   cysteine [extracellular] + isoleucine [cytosol] + Na+ [extracellular] => cysteine [cytosol] + isoleucine [extracellular] + Na+ [cytosol]
   Genes: SLC7A6
   Evidence: PMID 14770309, 14770310

990. MAR05805
   cysteine [cytosol] + homoserine [extracellular] + Na+ [extracellular] => cysteine [extracellular] + homoserine [cytosol] + Na+ [cytosol]
   Genes: SLC7A6
   Evidence: PMID 14770309, 14770310

991. MAR05867
   cysteine [extracellular] + lysine [cytosol] + Na+ [extracellular] => cysteine [cytosol] + lysine [extracellular] + Na+ [cytosol]
   Genes: SLC7A6
   Evidence: PMID 14770309, 14770310

992. MAR05820
   cysteine [cytosol] + isoleucine [extracellular] + Na+ [extracellular] => cysteine [extracellular] + isoleucine [cytosol] + Na+ [cytosol]
   Genes: SLC7A6
   Evidence: PMID 14770309, 14770310

993. MAR05869
   cysteine [extracellular] + Na+ [extracellular] + ornithine [cytosol] => cysteine [cytosol] + Na+ [cytosol] + ornithine [extracellular]
   Genes: SLC7A6
   Evidence: PMID 14770309, 14770310

994. MAR05915
   cysteine [cytosol] + lysine [extracellular] => cysteine [extracellular] + lysine [cytosol]
   Genes: SLC7A9 and SLC7A6 and SLC3A1
   Evidence: PMID 14770309, 14770310

995. MAR05870
   cysteine [extracellular] + histidine [cytosol] + Na+ [extracellular] => cysteine [cytosol] + histidine [extracellular] + Na+ [cytosol]
   Genes: SLC7A6
   Evidence: PMID 14770309, 14770310

996. MAR05947
   cysteine [cytosol] + ornithine [extracellular] => cysteine [extracellular] + ornithine [cytosol]
   Genes: SLC7A9 and SLC7A6 and SLC3A1
   Evidence: PMID 14770309, 14770310

997. MAR06377
   cysteine [extracellular] + Na+ [extracellular] => cysteine [cytosol] + Na+ [cytosol]
   Genes: SLC6A15 or SLC1A5 or SLC1A4 or SLC38A4 or SLC6A19
   Evidence: PMID 12845534, 10823827, 11452978, 15632147

998. MAR05963
   cysteine [cytosol] + histidine [extracellular] => cysteine [extracellular] + histidine [cytosol]
   Genes: SLC7A9 and SLC7A6 and SLC3A1
   Evidence: PMID 14770309, 14770310

999. MAR09599
   chloride [extracellular] + cysteine [extracellular] + 2 Na+ [extracellular] => chloride [cytosol] + cysteine [cytosol] + 2 Na+ [cytosol]
   Genes: SLC6A9 or SLC6A14

1000. MAR05121
   cysteine [cytosol] => cysteine [mitochondria]
   Evidence: PMID 911815, 12930836, 16288981

1001. Transport of L-Cysteine with Symport of Sodium And Antiport of Proton by Snat5 Transporter (MAR06887)
   cysteine [extracellular] + H+ [cytosol] + Na+ [extracellular] <=> cysteine [cytosol] + H+ [extracellular] + Na+ [cytosol]
   Genes: SLC38A5
   Evidence: PMID 12845534, 4652039, 18195088

1002. Cysteine Transport by B0At3 (MAR09876)
   chloride [extracellular] + cysteine [extracellular] + Na+ [extracellular] => chloride [cytosol] + cysteine [cytosol] + Na+ [cytosol]
   Genes: CLTRN and SLC6A18

1003. MAR05840
   glutamine [extracellular] + histidine [cytosol] + Na+ [extracellular] => glutamine [cytosol] + histidine [extracellular] + Na+ [cytosol]
   Genes: SLC7A6
   Evidence: PMID 14770309, 14770310

1004. MAR05724
   glutamine [cytosol] + leucine [extracellular] + Na+ [extracellular] => glutamine [extracellular] + leucine [cytosol] + Na+ [cytosol]
   Genes: SLC7A6
   Evidence: PMID 14770309, 14770310

1005. MAR05625
   glutamine [extracellular] + leucine [cytosol] + Na+ [extracellular] => glutamine [cytosol] + leucine [extracellular] + Na+ [cytosol]
   Genes: SLC7A6 or SLC7A5
   Evidence: PMID 14770309, 14770310

1006. MAR05739
   glutamine [cytosol] + Na+ [extracellular] + proline [extracellular] => glutamine [extracellular] + Na+ [cytosol] + proline [cytosol]
   Genes: SLC7A6
   Evidence: PMID 14770309, 14770310

1007. MAR05626
   glutamine [extracellular] + Na+ [extracellular] + proline [cytosol] => glutamine [cytosol] + Na+ [cytosol] + proline [extracellular]
   Genes: SLC7A6 or SLC7A5
   Evidence: PMID 14770309, 14770310

1008. MAR05769
   glutamine [cytosol] + Na+ [extracellular] + valine [extracellular] => glutamine [extracellular] + Na+ [cytosol] + valine [cytosol]
   Genes: SLC7A6
   Evidence: PMID 14770309, 14770310

1009. MAR05628
   glutamine [extracellular] + Na+ [extracellular] + valine [cytosol] => glutamine [cytosol] + Na+ [cytosol] + valine [extracellular]
   Genes: SLC7A6 or SLC7A5
   Evidence: PMID 14770309, 14770310

1010. MAR05784
   glutamine [cytosol] + Na+ [extracellular] + threonine [extracellular] => glutamine [extracellular] + Na+ [cytosol] + threonine [cytosol]
   Genes: SLC7A6 or SLC1A5
   Evidence: PMID 14770309, 14770310

1011. MAR05629
   glutamine [extracellular] + Na+ [extracellular] + threonine [cytosol] => glutamine [cytosol] + Na+ [cytosol] + threonine [extracellular]
   Genes: SLC7A6 or SLC1A5
   Evidence: PMID 14770309, 14770310

1012. MAR05799
   glutamine [cytosol] + homoserine [extracellular] + Na+ [extracellular] => glutamine [extracellular] + homoserine [cytosol] + Na+ [cytosol]
   Genes: SLC7A6
   Evidence: PMID 14770309, 14770310

1013. MAR05630
   glutamine [extracellular] + homoserine [cytosol] + Na+ [extracellular] => glutamine [cytosol] + homoserine [extracellular] + Na+ [cytosol]
   Genes: SLC7A6 or SLC7A5
   Evidence: PMID 14770309, 14770310

1014. MAR05814
   glutamine [cytosol] + isoleucine [extracellular] + Na+ [extracellular] => glutamine [extracellular] + isoleucine [cytosol] + Na+ [cytosol]
   Genes: SLC7A6
   Evidence: PMID 14770309, 14770310

1015. MAR05631
   glutamine [extracellular] + isoleucine [cytosol] + Na+ [extracellular] => glutamine [cytosol] + isoleucine [extracellular] + Na+ [cytosol]
   Genes: SLC7A6 or SLC7A5
   Evidence: PMID 14770309, 14770310